One subsystem of AGORA2 Gea obscuriglobus UQM 2246, a genome-scale metabolic model of Gea obscuriglobus UQM 2246, version 2.01: 18 reactions and 5 genes.
Reactions are grouped by the subsystem they have in other AGORA2 strains.

reaction | equation | compartment | EC | gene rule | PMID
Hydrolysis of L-alanyl-L-aspartate | L-alanyl-L-aspartate + H2O <-> L-alanine + L-aspartate | cytoplasm | 3.4.11.23 | GEMOB_RS34530 or GEMOB_RS26995 or GEMOB_RS05640 or GEMOB_RS27305 or GEMOB_RS36740 | -
Hydrolysis of L-alanyl-L-glutamine | L-alanyl-L-glutamine + H2O <-> L-alanine + L-glutamine | cytoplasm | 3.4.11.23 | GEMOB_RS34530 or GEMOB_RS26995 or GEMOB_RS27305 or GEMOB_RS05640 or GEMOB_RS36740 | -
Hydrolysis of L-alanyl-L-glutamate | L-alanyl-L-glutamate + H2O <-> L-alanine + L-glutamate | cytoplasm | 3.4.11.23 | GEMOB_RS34530 or GEMOB_RS26995 or GEMOB_RS27305 or GEMOB_RS05640 or GEMOB_RS36740 | -
Hydrolysis of L-alanylglycine | L-alanylglycine + H2O <-> L-alanine + Glycine | cytoplasm | 3.4.11.23 | GEMOB_RS34530 or GEMOB_RS26995 or GEMOB_RS36740 or GEMOB_RS05640 or GEMOB_RS27305 | -
Hydrolysis of L-alanyl-L-histidine | L-alanyl-L-histidine + H2O <-> L-alanine + L-histidine | cytoplasm | 3.4.11.23 | GEMOB_RS34530 or GEMOB_RS26995 or GEMOB_RS05640 or GEMOB_RS27305 or GEMOB_RS36740 | -
Hydrolysis of L-alanyl-L-leucine | L-alanyl-L-leucine + H2O <-> L-alanine + L-leucine | cytoplasm | 3.4.11.23 | GEMOB_RS34530 or GEMOB_RS26995 or GEMOB_RS36740 or GEMOB_RS05640 or GEMOB_RS27305 | -
Hydrolysis of L-alanyl-L-threonine | L-alanyl-L-threonine + H2O <-> L-alanine + L-threonine | cytoplasm | 3.4.11.23 | GEMOB_RS34530 or GEMOB_RS26995 or GEMOB_RS27305 or GEMOB_RS05640 or GEMOB_RS36740 | -
Hydrolysis of L-methionyl-L-alanine | H2O + L-methionyl-L-alanine <-> L-alanine + L-methionine | cytoplasm | 3.4.11.23 | GEMOB_RS34530 or GEMOB_RS26995 or GEMOB_RS05640 or GEMOB_RS27305 or GEMOB_RS36740 | -
Hydrolysis of Glycyl-L-methionine | Glycyl-L-methionine + H2O <-> Glycine + L-methionine | cytoplasm | 3.4.11.23 | GEMOB_RS34530 or GEMOB_RS26995 or GEMOB_RS27305 or GEMOB_RS05640 or GEMOB_RS36740 | -
Hydrolysis of Glycyl-L-asparagine | Glycyl-L-asparagine + H2O <-> L-asparagine + Glycine | cytoplasm | 3.4.11.23 | GEMOB_RS34530 or GEMOB_RS26995 or GEMOB_RS05640 or GEMOB_RS27305 or GEMOB_RS36740 | -
Hydrolysis of Glycyl-L-aspartate | Glycyl-L-aspartate + H2O <-> L-aspartate + Glycine | cytoplasm | 3.4.11.23 | GEMOB_RS34530 or GEMOB_RS26995 or GEMOB_RS36740 or GEMOB_RS27305 or GEMOB_RS05640 | -
Hydrolysis of Glycyl-L-glutamine | Glycyl-L-glutamine + H2O <-> L-glutamine + Glycine | cytoplasm | 3.4.11.23 | GEMOB_RS34530 or GEMOB_RS26995 or GEMOB_RS05640 or GEMOB_RS27305 or GEMOB_RS36740 | -
Hydrolysis of Glycyl-L-glutamate | Glycyl-L-glutamate + H2O <-> L-glutamate + Glycine | cytoplasm | 3.4.11.23 | GEMOB_RS34530 or GEMOB_RS26995 or GEMOB_RS27305 or GEMOB_RS05640 or GEMOB_RS36740 | -
Hydrolysis of Glycylleucine | Glycylleucine + H2O <-> Glycine + L-leucine | cytoplasm | 3.4.11.2 | GEMOB_RS34530 or GEMOB_RS26995 or GEMOB_RS05640 or GEMOB_RS27305 or GEMOB_RS36740 | -
Hydrolysis of Glycylphenylalanine | Glycylphenylalanine + H2O <-> Glycine + L-phenylalanine | cytoplasm | 3.4.11.2 | GEMOB_RS34530 or GEMOB_RS26995 or GEMOB_RS27305 or GEMOB_RS05640 or GEMOB_RS36740 | -
Hydrolysis of Prolylglycine | Glycylproline + H2O <-> Glycine + L-proline | cytoplasm | 3.4.13.18 | GEMOB_RS34530 or GEMOB_RS26995 or GEMOB_RS36740 or GEMOB_RS27305 or GEMOB_RS05640 | -
Hydrolysis of Glycyl-L-tyrosine | Glycyl-L-tyrosine + H2O <-> Glycine + L-tyrosine | cytoplasm | 3.4.11.23 | GEMOB_RS34530 or GEMOB_RS26995 or GEMOB_RS05640 or GEMOB_RS27305 or GEMOB_RS36740 | -
Gly-Cys aminopeptidase | Gly-Cys + H2O -> L-cysteine + Glycine | cytoplasm | - | GEMOB_RS34530 or GEMOB_RS26995 or GEMOB_RS27305 or GEMOB_RS05640 or GEMOB_RS36740 | -

Subsystem: Peptide metabolism